Aminobenzoate degradation in Helicobacter pylori Shi112
Subsystem of Path2Models BMID000000142699, a genome-scale metabolic model of Helicobacter pylori Shi112. It holds 1 reaction and 1 gene.
The model assigns no subsystems; reactions are grouped by the KEGG pathway of their KEGG reaction, so a group may be only a fragment of its pathway. Arrows are two-way because the pipeline did not curate directions.

reaction | equation | compartment | EC | gene rule | PMID
Acylamide aminohydrolase | H2O + benzamide ⇌ NH4(+) + benzoate | intracellular | 3.5.1.13, 3.5.1.4, 3.5.5.1 | HPSH112_01770 | -